Exchange and demand reactions in an organism or community that the file does not name
Subsystem of SRR9220244.asm1 (Gibbons-Lab/2021_microbiome_course_data), a genome-scale metabolic model of an organism or community that the file does not name. It holds 441 reactions.

Boundary reactions, cytosol, leaves the system: 2-Octaprenyl-6-hydroxyphenol; P-Cresol; Aminoacetaldehyde; Heme O C49H56FeN4O5; Lipoate (protein bound); Siroheme.
Boundary reactions, extracellular space, both ways: (R)-Propane-1,2-diol; (S)-Propane-1,2-diol; 1,4-alpha-D-glucan; 1,5-Diaminopentane; 2',3'-Cyclic AMP; 2',3'-Cyclic CMP; 2',3'-Cyclic GMP; 2',3'-Cyclic UMP; 2,3-diaminopropionate; 2,5-diketo-D-gluconate; Meso-2,6-Diaminoheptanedioate; 2-Aminoethylphosphonate; 2-Dehydro-3-deoxy-D-gluconate; 2 Hydroxymethyl phenol; N 2 methyl 3 5 dinitrophenyl 4 methyl 3 5 dinitroaniline; D-Glycerate 2-phosphate; 3,4-Dihydroxyphenylacetaldehyde; N N bis 3 5 dinitrotolyl amine; 3 AMP; 3 CMP; Guanosine 3 phosphate; 3 Hydroxy 4 acetylthiobutanoic acid; 3-hydroxycinnamic acid; 3 Hydroxyphenylacetic acid C8H8O3; 3-(3-hydroxy-phenyl)propionate; 3-Methylbutanoic acid; 3-Oxoadipate; 3-Phospho-D-glycerate; 3 UMP; 4-Aminobutanoate; 4-aminobenzoyl-glutamate; 4-Amino-5-hydroxymethyl-2-methylpyrimidine; 4 Hydroxyphenylacetic acid C8H8O3; 4-Hydroxyphenylacetaldehyde; 4-Hydroxyphenylacetate; 4-Hydroxy-L-threonine; 5-Dehydro-D-gluconate; 5'-deoxyribose; 5-Methylthio-5-deoxy-D-ribulose 1-phosphate; 5-Methylthio-D-ribose; 6 Aminopenicillanic acid; 6 acetylthiohexanoic acid; L-alanine-D-glutamate-meso-2,6-diaminoheptanedioate-D-alanine; L-alanine-D-glutamate-meso-2,6-diaminoheptanedioate; L-alanine-D-glutamate; L-alanine-L-glutamate; Acetate; Acetoacetate; Acetaldehyde; N-Acetyl-D-galactosamine 1-phosphate; N-Acetyl-D-galactosamine; N-Acetyl-D-glucosamine 1-phosphate; N-Acetyl-D-glucosamine; N-Acetyl-D-mannosamine; N-Acetylmuramate; N-Acetylneuraminate; Cis-Aconitate; O-Acetyl-L-serine; R Acetoin; Adenine; Adenosine; Agmatine; Aminoimidazole-riboside; 2-Oxoglutarate; Beta-Alanine; Ala L asp L; Ala L glu L; Ala-L-Thr-L; D-Alanine; L-Alanine; Ala-Gln; Ala-His; Ala-Leu; D-Alanyl-D-alanine; L-alanylglycine; L alaninylhistidine; L alaninylleucine; L alaninylthreonine; L alaninyltryptophan; D-Allose; Allantoin; AMP; N-Acetyl-D-glucosamine(anhydrous)N-Acetylmuramic acid; D Arabinose; L-Arabinose; Arbutin; L-Arginine; L-Ascorbate; L-Asparagine; Arsenite; Arsenate; L-Aspartate; Butyrate (n-C4:0); Butanesulfonate; Butanesulfonate; Benzoate; Calcium; L-Carnosine; Cellobiose; Cys Gly; Choline; Choline sulfate; N,N'-diacetylchitobiose; Citrate; Chloride; CMP; CO2; Carbon monoxide; Co2+; Coprogen; Coprogen unloaded (no Fe(III)); Creatine cytosol; L-Carnitine; Cytosine; Crotonobetaine; Copper; Cu+; Hydrogen cyanide; Cyanate; D-Cysteine; L-Cysteine; Cytidine; Diacetylchitobiose; Deoxyadenosine; DAMP; Decanoate (n-C10:0); DCMP; Deoxycytidine; Dodecanoate (n-C12:0); DGMP; Deoxyguanosine; Dihydroxyacetone; DIMP C10H12N4O7P; Deoxyinosine; Dimethyl sulfide; Dimethyl sulfoxide; Dopamine; Deoxyribose; DTMP; DUMP; Deoxyuridine; 1-deoxy-D-xylulose; Enterochelin; Ethanolamine; Ethanesulfonate; Ethanesulfonate; Ethanol; D-Fructose 6-phosphate; Flavin adenine dinucleotide oxidized; Formaldehyde.
Boundary reactions, extracellular space, both ways: Fe2+; Iron (Fe3+); Fe(III)dicitrate; 2-3-dihydroxybenzoylserine trimer-Fe-III; Ferric 2,3-dihydroxybenzoylserine; Fe(III)hydroxamate; Fe(III)hydoxamate, unloaded; Ferrypyoverdine P putida KT2440 specific; Fe-enterobactin; Generic ferrioxamine-Fe-III; Ferroxamine minus Fe(3); FMN C17H19N4O9P; Folate; Formate; Formamide; D-Fructose; D-Fructuronate; L-Fucose; Fumarate; D-Glucose 1-phosphate; Sn-Glycero-3-phosphocholine; Sn-Glycero-3-phosphoethanolamine; Glycerophosphoglycerol; Sn-Glycero-3-phospho-1-inositol; Glycerophosphoserine; D-Glucose 6-phosphate; Alpha-D-Galactose 1-phosphate; Beta D-Galactose; D-Galactose; D Galactosamine C6H13NO5; D-Galactarate; D-Galactonate; L-Galactonate; D Galactarate; Galactitol; D-Galacturonate; D-Glucosamine 6-phosphate; D-Glucosamine; GDP; D-Glucose; Alpha D-glucose; D-Gluconate; D-Glucarate; D-Glucuronate 1-phosphate; D-Glucuronate; L-Glutamine; L-Glutamate; Beta-1,3/1,4-glucan (Barley, n=4, Glc beta1->3,4 Glc); Beta-1,3/1,4-glucan (Barley, n=6, Glc beta1->3,4 Glc); Gly asn L; Gly asp L; Gly-Cys; Glycine; Gly-Gln; Gly glu L; Gly-Leu; Gly-Met; Gly-Phe; Gly pro L C7H12N2O3; Gly-Tyr; D-Glyceraldehyde; Glycine betaine; Glycerol 2-phosphate; Glycerol 3-phosphate; (R)-Glycerate; Glycerol; Glycolate; L glycinylglutamine; L glycinylglutamate; Glycylglycine; Glycine-glycine-glutamine tripeptide; L Glycinylmethionine; Glycylphenylalanine; L glycinylserine; GMP; Guanosine; Oxidized glutathione; Reduced glutathione; GTP; Guanine; Hydrogen; Hydrogen peroxide; H2O; Hydrogen sulfide; H+; Hexadecanoate (n-C16:0); Hexadecenoate (n-C16:1); Hexanesulfonate; L-Histidine; L histidinylglycine; L histidinylhistidine; L-Homoserine; Heptanoate; Hydroquinone; Hexanoate (n-C6:0); Hypoxanthine; Isobutanol; Isocitrate; L-Idonate; L-Isoleucine; IMP; Indole; Myo-Inositol; Inosine; Isethionic acid; Iron bound extracellular staphyloferrin A; Iron bound extracellular staphyloferrin B; Isethionate; Potassium; D-Lactate; L-Lactate; Lactose; L-Leucine; Leucylleucine; Lipoate; Laminaribiose; Linoleic acid (all cis C18:2) n-6; L-Lysine; Lysine-glutamine-glycine tripeptide; L-Lyxose; M-Xylene; Alpha Methyl D glucoside; D-Malate; L-Malate; Maltose; Maltoheptaose; Maltohexaose; Maltopentaose; Maltotriose; Maltotetraose; D-Mannose 6-phosphate; D-Mannose; 2(alpha-D-Mannosyl)-D-glycerate; Beta Methylglucoside; Melibiose; Methanol; Met L ala L C8H16N2O3S; D-Methionine; L-Methionine; 1-O-methyl-Beta-D-glucuronate; L methionine R oxide; L Methionine S oxide; L-methionine-R-sulfoxide; L-Methionine Sulfoxide; Magnesium; Myo-Inositol hexakisphosphate; S-Methyl-L-methionine; Manganese; D-Mannitol; Molybdate.
Boundary reactions, extracellular space, both ways: Methanesulfonate; (2R,4S)-2-methyl-2,3,3,4-tetrahydroxytetrahydrofuran; Nitrous oxide; Nicotinate; Ammonium; NMN; Nitrite; Nitrate; Nitric oxide; Nonanoate; O2; Superoxide anion; Oxaloacetate; Octadecanoate (n-C18:0); Octadecenoate (n-C18:1); Octanoate (n-C8:0); D-Ornithine; L Ornithine; Ornithine; Orotate; P-methyltoluene; Phenylacetic acid; Phenylacetaldehyde; Phenylethyl alcohol; Phenethylamine; Penicillin G C16H18N2O4S; Pentanesulfonate; Phosphoenolpyruvate; L-Phenylalanine; 10 Phenyldecanoic acid; 7 Phenylheptanoic acid; 6 Phenylhexanoic acid; Protoheme; 9 Phenylnonanoic acid; 8 Phenyloctanoic acid; 5 phenylvaleric acid; Phosphate; (R)-Pantothenate; Propionate (n-C3:0); Propanal; Phosphonate; Diphosphate; Phenylpropanoate; Phosphonate; L-Proline; L-Prolinylglycine; Proline-histidine-glutamine tripeptide; O-Phospho-L-serine; Pseudouridine; Pentanoate; Putrescine; Petroselaidic acid; Pyridoxamine; Pyridoxal; Pyridoxine; Pyoverdine P putida specific; Pyruvate; Quinate; Alpha-D-Ribose 5-phosphate; Raffinose; D-Ribose; Riboflavin C17H20N4O6; L-Rhamnose; N Ribosylnicotinamide; Sulfur; Salicylate; Salmochelin-S4; Salmochelin-S4-Fe-III; Salicin; D-Sorbitol; Selenate; D-Serine; L-Serine; Serine-glutamine-glycine tripeptide; Siroheme; Shikimate; Selenite; Sulfite; Sulfate; Spermidine; Staphyloferrin A; Staphyloferrin B; Succinate; Sucrose; Sulfoacetate; Sulfoacetate; D-Tagatose; D-tartrate; L-tartrate; Taurine; Thiocyanate; Tetrathionate; Tagatose; Thiamin; L-Threonine; L-Threonine O-3-phosphate; Thymine; Thymidine; Trimethylamine; Trimethylamine N-oxide; 2 4 6 Trinitrotoluene; Toluene; Trehalose; L-Tryptophan; Thiosulfate; Tetradecanoate (n-C14:0); Tetradecenoate (n-C14:1); Trithionate; Tyramine; L-Tyrosine; Phosphotyrosine; UDP-N-acetyl-D-glucosamine; Undecaprenyl diphosphate; Undecaprenyl phosphate; UDP-N-acetyl-D-galactosamine; UDPglucose; UDPgalactose; UDP-D-glucuronate; UMP; Uracil; Urate; Urea; Uridine; Vaccenic acid; D Valine; L-Valine; Xanthine; Xanthosine 5'-phosphate; Xanthosine; Xylotriose; D-Xylose; Xylan (4 backbone units, 1 glcur side chain); Xylobiose; L-Xylulose; Zinc.